iML1515 (Training Subset) (meilerlab/ChemGIME): Alanine and Aspartate Metabolism
Organism: Escherichia coli str. K-12 substr. MG1655
7 reactions and 10 genes.
The model file names no subsystems; reactions are grouped by the subsystem or pathway that their identifiers have in BiGG, VMH, KEGG or MetaCyc, so a group may be only a fragment of its pathway.

reaction | equation | compartment | EC | gene rule | PMID
ALATA_L: L-alanine transaminase | L-Alanine + 2-Oxoglutarate <-> L-Glutamate + Pyruvate | cytosol | 2.6.1.2 | alaA [b2290] or alaC [b2379] | -
ASPTA: Aspartate transaminase | L-Aspartate + 2-Oxoglutarate <-> L-Glutamate + Oxaloacetate | cytosol | 2.6.1.1 | aspC [b0928] or tyrB [b4054] | -
ASNNpp: L-asparaginase | L-Asparagine + H2O -> L-Aspartate + Ammonium | periplasm | 3.5.1.38, 3.5.5.4, 3.5.1.1 | ansB [b2957] | -
DAAD: D-Amino acid dehydrogenase | D-Alanine + FAD + H2O -> FADH2 + Ammonium + Pyruvate | cytosol | 1.4.99.1 | dadA [b1189] | -
ASPT: L-aspartase | L-Aspartate -> Fumarate + Ammonium | cytosol | 4.3.1.1 | aspA [b4139] | -
ASNN: L-asparaginase | L-Asparagine + H2O -> L-Aspartate + Ammonium | cytosol | 3.5.1.38, 3.5.5.4, 3.5.1.1 | ansA [b1767] or iaaA [b0828] | -
ASNS1: Asparagine synthase (glutamine-hydrolysing) | L-Aspartate + ATP + L-Glutamine + H2O -> AMP + L-Asparagine + L-Glutamate + H+ + Diphosphate | cytosol | 6.3.5.4 | asnB [b0674] | -